Metabolism of xenobiotics by cytochrome P450 in Kingella kingae
Subsystem of 504.11 (emmamglass/Bacterial_Pathogens_GENRE_Database), a genome-scale metabolic model of Kingella kingae. It holds 20 reactions and 3 genes.
The model file names no subsystems; reactions are grouped by the subsystem or pathway that their identifiers have in BiGG, VMH, KEGG or MetaCyc, so a group may be only a fragment of its pathway.
Gene identifiers with a prefix, such as std:SPPN_10495, appear to be sequence matches in KEGG and can belong to other species.

1. Trichloroethanol:NAD+ oxidoreductase (rxn32682_c), EC 1.1.1.1
   NADH + Chloral hydrate + H+ <-> NAD + Trichloroethanol + H2O  (cytosol)
   Genes: std:SPPN_10495

2. glutathione-S-transferase (rxn16246_c), EC 2.5.1.18
   2,3-Epoxyaflatoxin B1 + GSH <-> Aflatoxin B1exo-8,9-epoxide-GSH  (cytosol)
   Genes: mmb:Mmol_1943 or non:NOS3756_01140

3. 1,1-Dichloroethylene-Epoxide:Glutathione S-(Chloroepoxyethyl)Transferase [2-(S-Glutathionyl)Acetyl-Chloride-Forming] (rxn04895_c), EC 2.5.1.18
   2,2-Dichlorooxirane + GSH <-> 2-(S-Glutathionyl)acetyl chloride + Cl- + H+  (cytosol)
   Genes: mmb:Mmol_1943 or non:NOS3756_01140

4. Trichloroethene:Glutathione S-(1,2-Dichlorovinyl)Transferase (rxn04903_c), EC 2.5.1.18
   TCE + GSH <-> DCVG + H+ + Cl-  (cytosol)
   Genes: mmb:Mmol_1943 or non:NOS3756_01140

5. 2-(S-Glutathionyl)Acetyl-Chloride:Glutathione 2-(S-Glutathionyl)Acetyltransferase (rxn07181_c), EC 2.5.1.18
   GSH + 2-(S-Glutathionyl)acetyl chloride <-> 2-(S-Glutathionyl)acetyl glutathione + H+ + Cl-  (cytosol)
   Genes: mmb:Mmol_1943 or non:NOS3756_01140

6. Chloroacetyl-Chloride:Glutathione S-Chloroacetyltransferase (rxn04896_c), EC 2.5.1.18
   Chloroacetyl chloride + GSH <-> S-(2-Chloroacetyl)glutathione + H+ + Cl-  (cytosol)
   Genes: mmb:Mmol_1943 or non:NOS3756_01140

7. 1-Nitro-5-Hydroxy-6-Glutathionyl-5,6-Dihydronaphthalene Glutathione-Lyase (Epoxide-Forming) (rxn04832_c), EC 2.5.1.18
   1-Nitronaphthalene-5,6-oxide + GSH <-> 1-Nitro-5-hydroxy-6-glutathionyl-5,6-dihydronaphthalene  (cytosol)
   Genes: mmb:Mmol_1943 or non:NOS3756_01140

8. 1-Nitro-7-Hydroxy-8-Glutathionyl-7,8-Dihydronaphthalene Glutathione-Lyase (Epoxide-Forming) (rxn04830_c), EC 2.5.1.18
   1-Nitronaphthalene-7,8-oxide + GSH <-> 1-Nitro-7-hydroxy-8-glutathionyl-7,8-dihydronaphthalene  (cytosol)
   Genes: mmb:Mmol_1943 or non:NOS3756_01140

9. 2,3-Dihydro-2-S-Glutathionyl-3-Hydroxy Bromobenzene Glutathione-Lyase (Epoxide-Forming) (rxn04873_c), EC 2.5.1.18
   Bromobenzene-2,3-oxide + GSH <-> 2,3-Dihydro-2-S-glutathionyl-3-hydroxy bromobenzene  (cytosol)
   Genes: mmb:Mmol_1943 or non:NOS3756_01140

10. 7,8-dihydro-7-hydroxy-8-S-glutathionyl-benzo[a]pyrene hydrolase (rxn15652_c), EC 2.5.1.18
   Benzo[a]pyrene-cis-7,8-dihydrodiol + GSH <-> 7,8-Dihydro-7-hydroxy-8-S-glutathionyl-benzo[a]pyrene + H2O  (cytosol)
   Genes: mmb:Mmol_1943 or non:NOS3756_01140

11. (1S)-Hydroxy-(2S)-Glutathionyl-1,2-Dihydronaphthalene Glutathione-Lyase (Epoxide-Forming) (rxn04811_c), EC 2.5.1.18
   (1S,2R)-Naphthalene epoxide + GSH <-> (1S)-Hydroxy-(2S)-glutathionyl-1,2-dihydronaphthalene  (cytosol)
   Genes: mmb:Mmol_1943 or non:NOS3756_01140

12. S-(2,2-Dichloro-1-Hydroxy)Ethyl-Glutathione 2,2-Dichloroacetaldehyde-Lyase (Glutathione-Forming) (rxn04894_c), EC 2.5.1.18
   2,2-Dichloroacetaldehyde + GSH <-> S-(2,2-Dichloro-1-hydroxy)ethyl glutathione  (cytosol)
   Genes: mmb:Mmol_1943 or non:NOS3756_01140

13. 4,5-Dihydro-4-Hydroxy-5-S-Glutathionyl-Benzo[A]Pyrene Glutathione-Lyase (Epoxide-Forming) (rxn04886_c), EC 2.5.1.18
   Benzo[a]pyrene-4,5-oxide + GSH <-> 4,5-Dihydro-4-hydroxy-5-S-glutathionyl-benzo[a]pyrene  (cytosol)
   Genes: mmb:Mmol_1943 or non:NOS3756_01140

14. 2-Bromoacetaldehyde:Glutathione S-(Formylmethyl)Transferase (rxn31883_c), EC 2.5.1.18
   2-Bromoacetaldehyde + GSH <-> HBr + S-(Formylmethyl)glutathione + H+  (cytosol)
   Genes: mmb:Mmol_1943 or non:NOS3756_01140

15. 1,2-Dibromoethane:Glutathione Ethylenetransferase (rxn32152_c), EC 2.5.1.18
   1,2-Dibromoethane + GSH <-> Glutathione episulfonium ion + H+ + 2 HBr  (cytosol)
   Genes: mmb:Mmol_1943 or non:NOS3756_01140

16. (1R)-Glutathionyl-(2R)-Hydroxy-1,2-Dihydronaphthalene Glutathione-Lyase (Epoxide-Forming) (rxn04810_c), EC 2.5.1.18
   GSH + (1S,2R)-Naphthalene epoxide <-> (1R)-Glutathionyl-(2R)-hydroxy-1,2-dihydronaphthalene  (cytosol)
   Genes: mmb:Mmol_1943 or non:NOS3756_01140

17. 3,4-Dihydro-3-Hydroxy-4-S-Glutathionyl Bromobenzene Glutathione-Lyase (Epoxide-Forming) (rxn04872_c), EC 2.5.1.18
   Bromobenzene-3,4-oxide + GSH <-> 3,4-Dihydro-3-hydroxy-4-S-glutathionyl bromobenzene  (cytosol)
   Genes: mmb:Mmol_1943 or non:NOS3756_01140

18. 1-Nitro-5-Glutathionyl-6-Hydroxy-5,6-Dihydronaphthalene Glutathione-Lyase (Epoxide-Forming) (rxn04833_c), EC 2.5.1.18
   GSH + 1-Nitronaphthalene-5,6-oxide <-> 1-Nitro-5-glutathionyl-6-hydroxy-5,6-dihydronaphthalene  (cytosol)
   Genes: mmb:Mmol_1943 or non:NOS3756_01140

19. (1R)-Hydroxy-(2R)-Glutathionyl-1,2-Dihydronaphthalene Glutathione-Lyase (Epoxide-Forming) (rxn04809_c), EC 2.5.1.18
   (1R,2S)-Naphthalene epoxide + GSH <-> (1R)-Hydroxy-(2R)-glutathionyl-1,2-dihydronaphthalene  (cytosol)
   Genes: mmb:Mmol_1943 or non:NOS3756_01140

20. 1-Nitro-7-Glutathionyl-8-Hydroxy-7,8-Dihydronaphthalene Glutathione-Lyase (Epoxide-Forming) (rxn04831_c), EC 2.5.1.18
   GSH + 1-Nitronaphthalene-7,8-oxide <-> 1-Nitro-7-glutathionyl-8-hydroxy-7,8-dihydronaphthalene  (cytosol)
   Genes: mmb:Mmol_1943 or non:NOS3756_01140